One subsystem of SRR9220267.asm1 (Gibbons-Lab/2021_microbiome_course_data), a genome-scale metabolic model of an organism or community that the file does not name: 4 reactions and 2 genes.
The model file names no subsystems; reactions are grouped by the subsystem or pathway that their identifiers have in BiGG, VMH, KEGG or MetaCyc, so a group may be only a fragment of its pathway.

- Acetyl-CoA + 2-Oxoglutarate + H2O + 2 H+ ⇌ CoA + 2 Hydroxybutane 1 2 4 tricarboxylate C7H7O7 in the cytosol. AACT, encoded by k141_302_36.
- 2 Hydroxybutane 1 2 4 tricarboxylate C7H7O7 ⇌ Homoisocitrate C7H7O7 in the cytosol. HCITI, no gene assigned.
- Homoisocitrate C7H7O7 + NAD+ ⇌ 2 Oxoadipate + CO2 + 3 H+ + NADH in the cytosol. HICITD, encoded by k141_302_36.
- 2,3-Dihydrodipicolinate + H+ + NADH → NAD+ + 2,3,4,5-Tetrahydrodipicolinate in the cytosol. Dihydrodipicolinate reductase (NADH) reversible (EC 1.3.1.26), encoded by k141_302_80.

Genes: k141_302_36, k141_302_80

Subsystem: Lysine biosynthesis